Cardiolipin Biosynthesis CL(10:0/a-15:0/16:0/22:0) (SMP0179601)

Organism: Homo sapiens
Category: Metabolite Pathway / Metabolic

Reactions among these elements:
1. Dihydroxyacetone phosphate + NADH => Glycerol 3-phosphate + NAD; enzyme: Glycerol-3-phosphate dehydrogenase [NAD(+)], cytoplasmic (GPD1)
2. Decanoyl-CoA + Glycerol 3-phosphate => Coenzyme A + LysoPA(10:0/0:0); enzyme: Glycerol-3-phosphate acyltransferase (GPAM), glycerol-3-phosphate acyltransferase
3. LysoPA(10:0/0:0) + Anteisopentadecanoyl-CoA => Coenzyme A + PA(10:0/a-15:0); enzyme: 1-Acyl-sn-glycerol-3-phosphate acyltransferase epsilon

Proteins:
Glycerol-3-phosphate dehydrogenase [NAD(+)], cytoplasmic (GPD1, P21695); 1-Acyl-sn-glycerol-3-phosphate acyltransferase epsilon (AGPAT5, Q9NUQ2); Phosphatidate cytidylyltransferase 2 (CDS2, O95674); CDP-diacylglycerol--glycerol-3-phosphate 3-phosphatidyltransferase, mitochondrial (PGS1, Q32NB8); Phosphatidylglycerophosphatase and protein-tyrosine phosphatase 1 (PTPMT1, Q8WUK0); Cardiolipin synthase (CRLS1, Q9UJA2); Glycerol-3-phosphate acyltransferase

Genes in the diagram:
GPAM

Metabolites:
Anteisopentadecanoyl-CoA; CDP-DG(16:0/22:0); Coenzyme A; Cytidine monophosphate; Cytidine triphosphate; Decanoyl-CoA; Dihydroxyacetone phosphate; Glycerol 3-phosphate; Hydrogen Ion; LysoPA(10:0/0:0); NAD; NADH; PA(10:0/a-15:0); PG(16:0/16:0); Phosphate; Pyrophosphate; Water

Description:
Cardiolipin (CL) is an important component of the inner mitochondrial membrane where it constitutes about 20% of the total lipid composition. It is essential for the optimal function of numerous enzymes that are involved in mitochondrial energy metabolism (Wikipedia). Cardiolipin biosynthesis occurs mainly in the mitochondria, but there also exists an alternative synthesis route for CDP-diacylglycerol that takes place in the endoplasmic reticulum. This second route may supplement this pathway. All membrane-localized enzymes are coloured dark green in the image. First, dihydroxyacetone phosphate (or glycerone phosphate) from glycolysis is used by the cytosolic enzyme glycerol-3-phosphate dehydrogenase [NAD(+)] to synthesize sn-glycerol 3-phosphate. Second, the mitochondrial outer membrane enzyme glycerol-3-phosphate acyltransferase esterifies an acyl-group to the sn-1 position of sn-glycerol 3-phosphate to form 1-acyl-sn-glycerol 3-phosphate (lysophosphatidic acid or LPA). Third, the enzyme 1-acyl-sn-glycerol-3-phosphate acyltransferase converts LPA into phosphatidic acid (PA or 1,2-diacyl-sn-glycerol 3-phosphate) by esterifying an acyl-group to the sn-2 position of the glycerol backbone. PA is then transferred to the inner mitochondrial membrane to continue cardiolipin synthesis. Fourth, magnesium-dependent phosphatidate cytidylyltransferase catalyzes the conversion of PA into CDP-diacylglycerol. Fifth, CDP-diacylglycerol--glycerol-3-phosphate 3-phosphatidyltransferase synthesizes phosphatidylglycerophosphate (PGP). Sixth, phosphatidylglycerophosphatase and protein-tyrosine phosphatase dephosphorylates PGP to form phosphatidylglycerol (PG). Last, cardiolipin synthase catalyzes the synthesis of cardiolipin by transferring a phosphatidyl group from a second CDP-diacylglycerol to PG. It requires a divalent metal cation cofactor.

References:
PMID 16678169, PMID 21173190, PMID 22409430, PMID 18238778, PMID 24549054, PMID 7772607, PMID 14702039, PMID 17974005